Purine catabolism in Salmonella enterica subsp enterica serovar Heidelberg str SL486
Subsystem of AGORA2 Salmonella enterica subsp enterica serovar Heidelberg str SL486, a genome-scale metabolic model of Salmonella enterica subsp enterica serovar Heidelberg str SL486, version 2.01. It holds 17 reactions and 22 genes.

1. 5aizc decarboxylase (5AIZCDC), EC 4.1.1.21
   5-amino-1-(5-phospho-D-ribosyl)imidazole-4-carboxylate + proton => 5-amino-1-(5-phospho-D-ribosyl)imidazole + Carbon dioxide  (cytosol)
   Genes: (SEHB_RS01700 and SEHB_RS01705) or SEHB_RS01700 or SEHB_RS01705

2. 5-Hydroxyisourate amidohydrolase (5HISAH)
   5-Hydroxyisourate + Water <=> 5-Hydroxy-2-oxo-4-ureido-2,5-dihydro-1H-imidazole-5-carboxylate + proton  (cytosol)
   Genes: WP_000459930.1 or WP_000126610.1 or SEHB_RS20290

3. Adenosine Deaminase (ADA), EC 3.5.4.4
   Adenosine + Water + proton => Inosine + Ammonium  (cytosol)
   Genes: WP_000565565.1 or SEHB_RS04430

4. Purine-Nucleoside Phosphorylase (Inosine) (PUNP5), EC 2.4.2.1, 2.4.2.15
   Inosine + hydrogenphosphate <=> Hypoxanthine + alpha-D-Ribose 1-phosphate  (cytosol)
   Genes: SEHB_RS19335 or SEHB_RS13700 or (WP_000224870.1 or WP_001119748.1)

5. Purine-Nucleoside Phosphorylase (Deoxyinosine) (PUNP6), EC 2.4.2.1, 2.4.2.4
   Deoxyinosine + hydrogenphosphate <=> 2-Deoxy-D-ribose 1-phosphate + Hypoxanthine  (cytosol)
   Genes: SEHB_RS19335 or SEHB_RS13700 or (WP_001119748.1 or WP_000224870.1)

6. Purine-Nucleoside Phosphorylase (Deoxyadenosine) (PUNP2), EC 2.4.2.1
   2-deoxyadenosine + hydrogenphosphate <=> 2-Deoxy-D-ribose 1-phosphate + Adenine  (cytosol)
   Genes: SEHB_RS19335 or SEHB_RS13700 or (WP_001119748.1 or WP_000224870.1)

7. Purine-Nucleoside Phosphorylase (Deoxyguanosine) (PUNP4), EC 2.4.2.1, 2.4.2.4
   Deoxyguanosine + hydrogenphosphate <=> 2-Deoxy-D-ribose 1-phosphate + Guanine  (cytosol)
   Genes: SEHB_RS19335 or SEHB_RS13700 or (WP_001119748.1 or WP_000224870.1)

8. Guanine Deaminase (GUAD), EC 3.5.4.3
   Guanine + Water + proton => Ammonium + Xanthine  (cytosol)
   Genes: SEHB_RS04430 or WP_000565565.1

9. Xanthine phosphoribosyltransferase, reversible (XPPTr), EC 2.4.2.22, 2.4.2.8
   Diphosphate + Xanthosine 5-phosphate <=> 5-Phospho-alpha-D-ribose 1-diphosphate + Xanthine  (cytosol)
   Genes: SEHB_RS14630 or SEHB_RS00335 or WP_001292018.1

10. Purine-Nucleoside Phosphorylase (Guanosine) (PUNP3), EC 2.4.2.1, 2.4.2.15
   Guanosine + hydrogenphosphate <=> Guanine + alpha-D-Ribose 1-phosphate  (cytosol)
   Genes: SEHB_RS19335 or SEHB_RS13700 or (WP_001119748.1 or WP_000224870.1)

11. Purine nucleoside:orthophosphate ribosyltransferase (PNSDOPRT)
   Nebularine + hydrogenphosphate <=> Purine + alpha-D-Ribose 1-phosphate  (cytosol)
   Genes: WP_000224870.1 or WP_001119748.1

12. adenosine hydrolase (ADNUC), EC 3.2.2.8
   Adenosine + Water => Adenine + D-ribose  (cytosol)
   Genes: SEHB_RS15265

13. allantoinase (ALLTN), EC 3.5.2.5
   Allantoin + Water => allantoate + proton  (cytosol)
   Genes: SEHB_RS01650

14. Allantoate amidinohydrolase (ALLTAH), EC 3.5.3.4
   allantoate + Water <=> (-)-Ureidoglycolate + Urea  (cytosol)
   Genes: WP_000195682.1

15. ureidoglycolate dehydrogenase (URDGLYCD), EC 1.1.1.154
   Nicotinamide adenine dinucleotide + (-)-Ureidoglycolate => proton + Nicotinamide adenine dinucleotide - reduced + Oxalureate  (cytosol)
   Genes: (WP_000104231.1 or WP_000703935.1 or SEHB_RS01675) or (SEHB_RS01675 or WP_000703935.1 or WP_000104231.1)

16. (S)-urdglyc[c]:nad[c]P+ oxidoreductase (URDGLYCR), EC 1.1.1.154
   Nicotinamide adenine dinucleotide phosphate + (-)-Ureidoglycolate <=> proton + Nicotinamide adenine dinucleotide phosphate - reduced + Oxalureate  (cytosol)
   Genes: (WP_000703935.1 or SEHB_RS01675 or WP_000104231.1) or (WP_000104231.1 or WP_000703935.1 or SEHB_RS01675)

17. 5-Nucleotidase (IMP) (NTD11), EC 3.1.3.5, 3.1.3.99
   Water + IMP => Inosine + hydrogenphosphate  (cytosol)
   Genes: SEHB_RS01510 or SEHB_RS17675

Genes: SEHB_RS01700, SEHB_RS01705, WP_000459930.1, WP_000126610.1, SEHB_RS20290, WP_000565565.1, SEHB_RS04430, SEHB_RS15265, WP_000195682.1, SEHB_RS01650, SEHB_RS01510, SEHB_RS17675, WP_000224870.1, WP_001119748.1, SEHB_RS19335, SEHB_RS13700, WP_000104231.1, WP_000703935.1, SEHB_RS01675, SEHB_RS14630, SEHB_RS00335, WP_001292018.1